Reactions with no subsystem in Micrococcus luteus NCTC 2665
Subsystem of EMBL GEMs Micrococcus luteus NCTC 2665, a genome-scale metabolic model of Micrococcus luteus NCTC 2665. It holds 17 reactions and 8 genes.

reaction | equation | compartment | EC | gene rule | PMID
Arsenate reductase (thioredoxin) | Arsenate + Reduced thioredoxin → Arsenite + H2O + Oxidized thioredoxin | cytosol | 1.20.4.4 | WP_002855764.1 | -
3 hydroxyacyl CoA dehydratase  3 hydroxydodecanoyl CoA | (S)-3-Hydroxydodecanoyl-CoA ⇌ H2O + Trans Dodec 2 enoyl CoA | cytosol | - | WP_010080094.1 | -
3 hydroxyacyl CoA dehydrogenase  acetoacetyl CoA | Acetoacetyl-CoA + H+ + Nicotinamide adenine dinucleotide - reduced ⇌ Nicotinamide adenine dinucleotide + S 3 Hydroxybutyryl CoA | cytosol | - | WP_010080093.1 | -
3 hydroxyacyl CoA dehydratase  3 hydroxybutanoyl CoA | S 3 Hydroxybutyryl CoA ⇌ Crotonoyl-CoA + H2O | cytosol | - | WP_010080094.1 | -
Acetohydroxy acid isomeroreductase | (S)-2-Acetolactate + H+ + Nicotinamide adenine dinucleotide phosphate - reduced → (R)-2,3-Dihydroxy-3-methylbutanoate + Nicotinamide adenine dinucleotide phosphate | cytosol | 1.1.1.86 | WP_010078979.1 | -
3-ketoacyl-CoA thiolase | 3-Oxohexanoyl-CoA + Coenzyme A → Acetyl-CoA + Butanoyl-CoA | cytosol | 2.3.1.9 | WP_012750875.1 | -
3-ketoacyl-CoA thiolase | 3-Oxooctanoyl-CoA + Coenzyme A → Acetyl-CoA + Hexanoyl-CoA (n-C6:0CoA) | cytosol | 2.3.1.9 | WP_012750875.1 | -
3-ketoacyl-CoA thiolase | 3-Oxodecanoyl-CoA + Coenzyme A → Acetyl-CoA + Octanoyl-CoA (n-C8:0CoA) | cytosol | 2.3.1.9 | WP_012750875.1 | -
3-ketoacyl-CoA thiolase | 3-Oxododecanoyl-CoA + Coenzyme A → Acetyl-CoA + Decanoyl-CoA (n-C10:0CoA) | cytosol | 2.3.1.9 | WP_012750875.1 | -
3-ketoacyl-CoA thiolase | 3-Oxotetradecanoyl-CoA + Coenzyme A → Acetyl-CoA + Dodecanoyl-CoA (n-C12:0CoA) | cytosol | 2.3.1.9 | WP_012750875.1 | -
3-ketoacyl-CoA thiolase | 3-Oxohexadecanoyl-CoA + Coenzyme A → Acetyl-CoA + Tetradecanoyl-CoA (n-C14:0CoA) | cytosol | 2.3.1.9 | WP_012750875.1 | -
Nicotinate phosphoribosyltransferase | Nicotinate D-ribonucleotide + Diphosphate ⇌ H+ + Nicotinate + 5-Phospho-alpha-D-ribose 1-diphosphate | cytosol | - | WP_010079001.1 | -
PPGKr | D-Glucose 6-phosphate + H2O → D-Glucose + Phosphate | cytosol | 3.1.3.9 | WP_010078514.1 | -
SCYSSL | 2 Reduced glutathione + S-Sulfo-L-cysteine ⇌ L-Cysteine + Oxidized glutathione + H+ + Sulfite | cytosol | - | - | -
Biomass reaction | 0.000215957 10-Formyltetrahydrofolate + 0.497466 L-Alanine + 0.000215957 S-Adenosyl-L-methionine + 0.286451 L-Arginine + 0.233442 L-Asparagine + 0.233442 L-Aspartate + 52.4155 ATP + 0.00504062 Calcium + 0.00504062 Chloride + 0.000557809 Coenzyme A + 9.68419e-05 Co2+ + 0.129292 CTP + 0.000686609 Cu2+ + 0.0886878 L-Cysteine + 0.0253397 DATP + 0.0261638 DCTP + 0.0261638 DGTP + 0.0253397 DTTP + 0.000215957 Flavin adenine dinucleotide oxidized + 0.00650293 Fe2+ + 0.00756142 Fe3+ + 0.254849 L-Glutamine + 0.254849 L-Glutamate + 0.59329 Glycine + 0.208303 GTP + 47.0666 H2O + 0.0917461 L-Histidine + 0.281354 L-Isoleucine + 0.189029 Potassium + 0.436303 L-Leucine + 0.332324 L-Lysine + 0.148832 L-Methionine + 0.00840103 Magnesium + 0.000215957 5,10-Methylenetetrahydrofolate + 0.000669178 Mn2+ + 9.68419e-05 Menaquinol 8 + 0.00177318 Nicotinamide adenine dinucleotide + 0.000432883 Nicotinamide adenine dinucleotide phosphate + 0.179414 L-Phenylalanine + 0.214074 L-Proline + 0.000215957 Pyridoxal 5'-phosphate + 0.000215957 Riboflavin + 0.208977 L-Serine + 0.004201 Sulfate + 0.000215957 5,6,7,8-Tetrahydrofolate + 0.000215957 Thiamine diphosphate + 0.245675 L-Threonine + 0.0550478 L-Tryptophan + 0.133541 L-Tyrosine + 0.0968419 Undecaprenyl-diphospho-N-acetylmuramoyl-(N-acetylglucosamine)-L-ala-D-glu-meso-2,6-diaminopimeloyl-D-ala-D-ala + 0.139553 UTP + 0.409798 L-Valine + 0.000330231 Zinc → 52.2462 ADP + 52.2462 H+ + 52.242 Phosphate + 0.749462 Diphosphate | cytosol | - | - | -
Cystathionine b lyase | H2O + L Cystathionine → L-Homocysteine + Ammonium + Pyruvate | cytosol | - | WP_010079848.1 | -
Cystathionine b synthase | L-Homocysteine + L-Serine → H2O + L Cystathionine | cytosol | - | - | -

Genes: WP_002855764.1, WP_010079848.1, WP_010080094.1, WP_010080093.1, WP_010078979.1, WP_012750875.1, WP_010079001.1, WP_010078514.1